A KEGG organism pathway
Organism: Pseudomonas mucidolens (Prokaryotes > Bacteria > other Gammaproteobacteria > Pseudomonas) (part 6 of 10)
Projected from a reference pathway through KEGG orthologs, so not all of it need apply to this organism.

[Reaction sequence 83 (genes listed for only part of it)]
(3) 6-Amino-2-oxohexanoate <=> Delta1-Piperideine-2-carboxylate. 6-Amino-2-oxohexanoate <=> Delta1-Piperideine-2-carboxylate + H2O (R04175). Non-enzymatic.
(4) Delta1-Piperideine-2-carboxylate <=> L-Pipecolate. L-Pipecolate + NADP+ <=> Delta1-Piperideine-2-carboxylate + NADPH + H+ (R02203, EC 1.5.1.21). Catalysed by delta1-piperideine-2-carboxylate reductase: ybiC (NCTC8068_02634).
(5) L-Pipecolate <=> (S)-2,3,4,5-Tetrahydropyridine-2-carboxylate. (S)-2,3,4,5-Tetrahydropyridine-2-carboxylate <=> L-Pipecolate (R08414). Catalysed by L-pipecolate oxidase: puuB_1 (NCTC8068_00553).
(6) (S)-2,3,4,5-Tetrahydropyridine-2-carboxylate <=> L-2-Aminoadipate 6-semialdehyde. Reaction R02317. No gene is listed for this step.
(7) L-2-Aminoadipate 6-semialdehyde <=> L-2-Aminoadipate (R13037). Catalysed by L-aminoadipate-semialdehyde dehydrogenase: gabD2 (NCTC8068_00550).
(8) L-2-Aminoadipate <=> 2-Oxoadipate. L-2-Aminoadipate + 2-Oxoglutarate <=> 2-Oxoadipate + L-Glutamate (R01939, EC 2.6.1.39). Catalysed by 2-aminoadipate transaminase: lysN (NCTC8068_01699); 2-aminoadipate transaminase: gabT_2 (NCTC8068_01008).
(9) 2-Oxoadipate <=> (R)-2-Hydroxyglutarate. 2-Oxoadipate + Oxygen <=> (R)-2-Hydroxyglutarate + CO2 (R13011, EC 1.13.11.93). Catalysed by 2-oxoadipate dioxygenase/decarboxylase: NCTC8068_01978.
(10) (R)-2-Hydroxyglutarate <=> 2-Oxoglutarate. Reaction R13036. No gene is listed for this step.
(11) 2-Oxoglutarate <=> Succinate. Reaction R12216. No gene is listed for this step.

[Reaction sequence 84 (genes listed for only part of it)]
(1) L-Tryptophan <=> L-Formylkynurenine. L-Tryptophan + Oxygen <=> L-Formylkynurenine (R00678, EC 1.13.11.11). Catalysed by tryptophan 2,3-dioxygenase: kynA (NCTC8068_00686).
(2) L-Formylkynurenine <=> L-Kynurenine. L-Formylkynurenine + H2O <=> Formate + L-Kynurenine (R01959, EC 3.5.1.9). Catalysed by arylformamidase: kynB (NCTC8068_00685).
(3) L-Kynurenine <=> 3-Hydroxy-L-kynurenine. Reaction R01960. No gene is listed for this step.
(4) 3-Hydroxy-L-kynurenine <=> 3-Hydroxyanthranilate. 3-Hydroxy-L-kynurenine + H2O <=> 3-Hydroxyanthranilate + L-Alanine (R02668, EC 3.7.1.3). Catalysed by kynureninase: kynU (NCTC8068_00692).
(5) 3-Hydroxyanthranilate <=> 2-Amino-3-carboxymuconate semialdehyde. Reaction R02665. No gene is listed for this step.
(6) 2-Amino-3-carboxymuconate semialdehyde <=> Quinolinate. Quinolinate + H2O <=> 2-Amino-3-carboxymuconate semialdehyde (R04293). Non-enzymatic.
(7) Quinolinate <=> Nicotinate D-ribonucleotide. Reaction R03348 (nadC), as in step 3 of reaction sequence 24.
(8) Nicotinate D-ribonucleotide <=> Deamino-NAD+. Reaction R03005 (nadD), as in step 4 of reaction sequence 24.
(9) Deamino-NAD+ <=> NAD+. Reaction R00189 (nadE), as in step 5 of reaction sequence 24.

[Reaction sequence 85 (genes listed for only part of it)]
(1) Glycine <=> L-Serine. Reaction R00945 (glyA, glyA2), as in step 4 of reaction sequence 26.
(2) L-Serine <=> Hydroxypyruvate. Reaction R00588. No gene is listed for this step.
(3) Hydroxypyruvate <=> D-Glycerate. D-Glycerate + NAD+ <=> Hydroxypyruvate + NADH + H+ (R01388, EC 1.1.1.29, 1.1.1.81). Catalysed by glycerate dehydrogenase: hprA (NCTC8068_04389); glyoxylate/hydroxypyruvate/2-ketogluconate reductase: tkrA_2 (NCTC8068_04342).
(4) D-Glycerate <=> 2-Phospho-D-glycerate. D-Glycerate + ATP <=> 2-Phospho-D-glycerate + ADP (R08572, EC 2.7.1.165). Catalysed by glycerate 2-kinase: ttuD (NCTC8068_03743).
(5) 2-Phospho-D-glycerate <=> Phosphoenolpyruvate. Reaction R00658 (eno), as in step 2 of reaction sequence 18.
(6) Phosphoenolpyruvate <=> Oxaloacetate. Reaction R00345 (ppc), as in step 3 of reaction sequence 78.
(7) Oxaloacetate <=> (S)-Malate. Reaction R00342. No gene is listed for this step.
(8) (S)-Malate <=> L-Malyl-CoA. Reaction R01256. No gene is listed for this step.
(9) L-Malyl-CoA <=> Glyoxylate. Reaction R00473. No gene is listed for this step.
(10) Glyoxylate <=> Glycine. Reaction R00588. No gene is listed for this step.

[Reaction sequence 86 (genes listed for only part of it)]
(1) Acetyl-CoA + Oxaloacetate <=> Citrate. Reaction R00351 (gltA, prpC), as in step 1 of reaction sequence 3.
(2) Citrate <=> cis-Aconitate. Reaction R01325 (acnA, acnB), as in step 2 of reaction sequence 3.
(3) cis-Aconitate <=> Isocitrate. Reaction R01900 (acnA, acnB), as in step 2 of reaction sequence 3.
(4) Isocitrate <=> Glyoxylate. Isocitrate <=> Succinate + Glyoxylate (R00479, EC 4.1.3.1). Catalysed by isocitrate/methylisocitrate lyase: aceA.
(5) Acetyl-CoA + Glyoxylate <=> (S)-Malate. (S)-Malate + CoA <=> Acetyl-CoA + H2O + Glyoxylate (R00472, EC 2.3.3.9). Catalysed by malate synthase: glcB (NCTC8068_04923).
(6) (S)-Malate <=> Oxaloacetate. Reaction R00342. No gene is listed for this step.

[Reaction sequence 87 (genes listed for only part of it)]
(1) Xanthine <=> Urate. Reaction R02103 (hcrA_2, hcrB, xdhA, hcrA_1, cutS), as in step 7 of reaction sequence 33.
(2) Urate <=> 5-Hydroxyisourate. Reaction R02106 or R09514. No gene is listed for this step.
(3) 5-Hydroxyisourate <=> 5-Hydroxy-2-oxo-4-ureido-2,5-dihydro-1H-imidazole-5-carboxylate. 5-Hydroxyisourate + H2O <=> 5-Hydroxy-2-oxo-4-ureido-2,5-dihydro-1H-imidazole-5-carboxylate (R06601, EC 3.5.2.17). Catalysed by 5-hydroxyisourate hydrolase: pucM (NCTC8068_01695).
(4) 5-Hydroxy-2-oxo-4-ureido-2,5-dihydro-1H-imidazole-5-carboxylate <=> (S)-Allantoin. 5-Hydroxy-2-oxo-4-ureido-2,5-dihydro-1H-imidazole-5-carboxylate <=> (S)-Allantoin + CO2 (R06604, EC 4.1.1.97). Catalysed by 2-oxo-4-hydroxy-4-carboxy-5-ureidoimidazoline decarboxylase: uraD (NCTC8068_01693).
(5) (S)-Allantoin <=> Allantoate. (S)-Allantoin + H2O <=> Allantoate (R02425, EC 3.5.2.5). Catalysed by allantoinase: NCTC8068_01694.
(6) Allantoate <=> Urea. Allantoate + H2O <=> (S)-Ureidoglycolate + Urea (R02422, EC 3.5.3.4). Catalysed by allantoicase: NCTC8068_01692.

[Reaction sequence 88 (genes listed for only part of it)]
(1) UDP-glucose <=> UDP-glucuronate. UDP-glucose + H2O + 2 NAD+ <=> UDP-glucuronate + 2 NADH + 2 H+ (R00286, EC 1.1.1.22). Catalysed by UDPglucose 6-dehydrogenase: tuaD (NCTC8068_02559).
(2) UDP-glucuronate <=> UDP-L-Ara4O. UDP-glucuronate + NAD+ <=> UDP-L-Ara4O + CO2 + NADH + H+ (R07658, EC 1.1.1.305). Catalysed by UDP-4-amino-4-deoxy-L-arabinose formyltransferase / UDP-glucuronic acid dehydrogenase (UDP-4-keto-hexauronic acid decarboxylating): arnA (NCTC8068_02554).
(3) UDP-L-Ara4O <=> UDP-L-Ara4N. Reaction R07659. No gene is listed for this step.
(4) UDP-L-Ara4N <=> UDP-L-Ara4FN. 10-Formyltetrahydrofolate + UDP-L-Ara4N <=> Tetrahydrofolate + UDP-L-Ara4FN (R07660, EC 2.1.2.13). Catalysed by UDP-4-amino-4-deoxy-L-arabinose formyltransferase / UDP-glucuronic acid dehydrogenase (UDP-4-keto-hexauronic acid decarboxylating): arnA.
(5) UDP-L-Ara4FN <=> Undecaprenyl phosphate alpha-L-Ara4FN. UDP-L-Ara4FN + di-trans,poly-cis-Undecaprenyl phosphate <=> Undecaprenyl phosphate alpha-L-Ara4FN + UDP (R07661, EC 2.4.2.53). Catalysed by undecaprenyl-phosphate 4-deoxy-4-formamido-L-arabinose transferase: arnC (NCTC8068_02553).
(6) Undecaprenyl phosphate alpha-L-Ara4FN <=> Undecaprenyl phosphate alpha-L-Ara4N. Undecaprenyl phosphate alpha-L-Ara4FN + H2O <=> Undecaprenyl phosphate alpha-L-Ara4N + Formate (R07662, EC 3.5.1.-). Catalysed by undecaprenyl phosphate-alpha-L-ara4FN deformylase: arnD (NCTC8068_02555).

[Reaction sequence 89 (genes listed for only part of it)]
(1) D-Glucose 1-phosphate <=> ADP-glucose. Reaction R00948. No gene is listed for this step.
(2) ADP-glucose <=> Amylose. ADP-glucose + Amylose <=> ADP + Amylose (R02421, EC 2.4.1.21). Catalysed by starch synthase: glgA (NCTC8068_02573).
(3) Amylose <=> Starch (R02110, EC 2.4.1.18). Catalysed by 1,4-alpha-glucan branching enzyme: glgB (NCTC8068_02583).
(4) Starch <=> Maltodextrin. Starch + n H2O <=> (n+1) Maltodextrin (R11261, EC 3.2.1.68). Catalysed by isoamylase: glgX (NCTC8068_02578).
(5) Maltodextrin <=> 1-alpha-D-[(1->4)-alpha-D-Glucosyl](n-1)-alpha-D-glucopyranoside (R01824, EC 5.4.99.15). Catalysed by (1->4)-alpha-D-glucan 1-alpha-D-glucosylmutase: treY (NCTC8068_02576).
(6) 1-alpha-D-[(1->4)-alpha-D-Glucosyl](n-1)-alpha-D-glucopyranoside <=> alpha,alpha-Trehalose. 1-alpha-D-[(1->4)-alpha-D-Glucosyl](n-1)-alpha-D-glucopyranoside + H2O <=> alpha,alpha-Trehalose + Maltodextrin (R11256, EC 3.2.1.141). Catalysed by maltooligosyltrehalose trehalohydrolase: treZ (NCTC8068_02574).

[Reaction sequence 90 (genes listed for only part of it)]
(1) Sedoheptulose 7-phosphate <=> D-glycero-beta-D-manno-Heptose 7-phosphate (R05645, EC 5.3.1.28). Catalysed by D-sedoheptulose 7-phosphate isomerase: gmhA (NCTC8068_04371).
(2) D-glycero-beta-D-manno-Heptose 7-phosphate <=> D-glycero-beta-D-manno-Heptose 1,7-bisphosphate. ATP + D-glycero-beta-D-manno-Heptose 7-phosphate <=> ADP + D-glycero-beta-D-manno-Heptose 1,7-bisphosphate (R05646, EC 2.7.1.167). Catalysed by D-beta-D-heptose 7-phosphate kinase / D-beta-D-heptose 1-phosphate adenosyltransferase: hldE (NCTC8068_00484).
(3) D-glycero-beta-D-manno-Heptose 1,7-bisphosphate <=> D-glycero-beta-D-manno-Heptose 1-phosphate. D-glycero-beta-D-manno-Heptose 1,7-bisphosphate + H2O <=> D-glycero-beta-D-manno-Heptose 1-phosphate + Orthophosphate (R05647, EC 3.1.3.82). Catalysed by D-glycero-D-manno-heptose 1,7-bisphosphate phosphatase: gmhB (NCTC8068_00010).
(4) D-glycero-beta-D-manno-Heptose 1-phosphate <=> ADP-D-glycero-beta-D-manno-heptose. ATP + D-glycero-beta-D-manno-Heptose 1-phosphate <=> Diphosphate + ADP-D-glycero-beta-D-manno-heptose (R05644, EC 2.7.7.70). Catalysed by D-beta-D-heptose 7-phosphate kinase / D-beta-D-heptose 1-phosphate adenosyltransferase: hldE.
(5) ADP-D-glycero-beta-D-manno-heptose <=> ADP-L-glycero-beta-D-manno-heptose. Reaction R05176. No gene is listed for this step.

[Reaction sequence 91 (genes listed for only part of it)]
(1) L-Valine <=> 3-Methyl-2-oxobutanoic acid. Reaction R01214 (ilvE), as in step 5 of reaction sequence 7.
(2) 3-Methyl-2-oxobutanoic acid <=> 2-Dehydropantoate. 5,10-Methylenetetrahydrofolate + 3-Methyl-2-oxobutanoic acid + H2O <=> Tetrahydrofolate + 2-Dehydropantoate (R01226, EC 2.1.2.11). Catalysed by 3-methyl-2-oxobutanoate hydroxymethyltransferase: panB (NCTC8068_00785).
(3) 2-Dehydropantoate <=> (R)-Pantoate. (R)-Pantoate + NADP+ <=> 2-Dehydropantoate + NADPH + H+ (R02472, EC 1.1.1.169). Catalysed by 2-dehydropantoate 2-reductase: panE_2 (NCTC8068_01819), NCTC8068_03349, panE (NCTC8068_04099).
(4) New starting compound: L-Aspartate <=> beta-Alanine. Reaction R00489. No gene is listed for this step.
(5) (R)-Pantoate + beta-Alanine <=> Pantothenate. ATP + (R)-Pantoate + beta-Alanine <=> AMP + Diphosphate + Pantothenate (R02473, EC 6.3.2.1). Catalysed by pantoate--beta-alanine ligase: panC (NCTC8068_00784).

[Reaction sequence 92]
(1) Dimethylallyl diphosphate + Isopentenyl diphosphate <=> Geranyl diphosphate. Dimethylallyl diphosphate + Isopentenyl diphosphate <=> Diphosphate + Geranyl diphosphate (R01658, EC 2.5.1.1). Catalysed by geranylgeranyl diphosphate synthase, type II: ispA (NCTC8068_04715).
(2) Geranyl diphosphate + Isopentenyl diphosphate <=> trans,trans-Farnesyl diphosphate. Geranyl diphosphate + Isopentenyl diphosphate <=> Diphosphate + trans,trans-Farnesyl diphosphate (R02003, EC 2.5.1.10). Catalysed by geranylgeranyl diphosphate synthase, type II: ispA.
(3) trans,trans-Farnesyl diphosphate + Isopentenyl diphosphate <=> Geranylgeranyl diphosphate. trans,trans-Farnesyl diphosphate + Isopentenyl diphosphate <=> Diphosphate + Geranylgeranyl diphosphate (R02061, EC 2.5.1.29). Catalysed by geranylgeranyl diphosphate synthase, type II: ispA.

[Reaction sequence 93 (genes listed for only part of it)]
(1) Putrescine <=> gamma-L-Glutamylputrescine. Reaction R07414. No gene is listed for this step.
(2) gamma-L-Glutamylputrescine <=> gamma-Glutamyl-gamma-aminobutyraldehyde. gamma-L-Glutamylputrescine + H2O + Oxygen <=> gamma-Glutamyl-gamma-aminobutyraldehyde + Ammonia + Hydrogen peroxide (R07415, EC 1.4.3.-). Catalysed by gamma-glutamylputrescine oxidase: puuB_4 (NCTC8068_03268), puuB_5 (NCTC8068_03440), puuB_6 (NCTC8068_05249).
(3) gamma-Glutamyl-gamma-aminobutyraldehyde <=> 4-(L-gamma-Glutamylamino)butanoate. gamma-Glutamyl-gamma-aminobutyraldehyde + NAD+ + H2O <=> 4-(L-gamma-Glutamylamino)butanoate + NADH + H+ (R07417, EC 1.2.1.99). Catalysed by 4-(gamma-glutamylamino)butanal dehydrogenase: puuC_1 (NCTC8068_02033), puuC2 (NCTC8068_02361). Alternatively: gamma-Glutamyl-gamma-aminobutyraldehyde + NADP+ + H2O <=> 4-(L-gamma-Glutamylamino)butanoate + NADPH + H+ (R07418, EC 1.2.1.99). Catalysed by 4-(gamma-glutamylamino)butanal dehydrogenase: puuC_1, puuC2.
(4) 4-(L-gamma-Glutamylamino)butanoate <=> 4-Aminobutanoate. Reaction R07419. No gene is listed for this step.

[Reaction sequence 94 (genes listed for only part of it)]
(1) Tetrahydrofolate <=> 5,10-Methylenetetrahydrofolate. Reaction R00945 (glyA, glyA2), as in step 4 of reaction sequence 26.
(2) 5,10-Methylenetetrahydrofolate <=> 5,10-Methenyltetrahydrofolate. 5,10-Methylenetetrahydrofolate + NADP+ <=> 5,10-Methenyltetrahydrofolate + NADPH (R01220, EC 1.5.1.5). Catalysed by methylenetetrahydrofolate dehydrogenase (NADP+) / methenyltetrahydrofolate cyclohydrolase: folD (NCTC8068_03160).
(3) 5,10-Methenyltetrahydrofolate <=> 10-Formyltetrahydrofolate. 5,10-Methenyltetrahydrofolate + H2O <=> 10-Formyltetrahydrofolate + H+ (R01655, EC 3.5.4.9). Catalysed by methylenetetrahydrofolate dehydrogenase (NADP+) / methenyltetrahydrofolate cyclohydrolase: folD.
(4) 10-Formyltetrahydrofolate <=> Tetrahydrofolate. Reaction R00943. No gene is listed for this step.

[Reaction sequence 95 (genes listed for only part of it)]
(1) Pyruvate <=> (R)-2-Methylmalate. Reaction R07399. No gene is listed for this step.
(2) (R)-2-Methylmalate <=> 2-Methylmaleate. (R)-2-Methylmalate <=> 2-Methylmaleate + H2O (R03896, EC 4.2.1.35). Catalysed by 3-isopropylmalate/(R)-2-methylmalate dehydratase large subunit: leuC; 3-isopropylmalate/(R)-2-methylmalate dehydratase small subunit: leuD1.
(3) 2-Methylmaleate <=> D-erythro-3-Methylmalate. 2-Methylmaleate + H2O <=> D-erythro-3-Methylmalate (R03898, EC 4.2.1.35). Catalysed by 3-isopropylmalate/(R)-2-methylmalate dehydratase large subunit: leuC; 3-isopropylmalate/(R)-2-methylmalate dehydratase small subunit: leuD1.
(4) D-erythro-3-Methylmalate <=> 2-Oxobutanoate. 2-Oxobutanoate + CO2 + NADH + H+ <=> D-erythro-3-Methylmalate + NAD+ (R00994, EC 1.1.1.85). Catalysed by 3-isopropylmalate dehydrogenase: leuB.

[Reaction sequence 96 (genes listed for only part of it)]
(1) 5-(2-Hydroxyethyl)-4-methylthiazole <=> 4-Methyl-5-(2-phosphooxyethyl)thiazole. Reaction R04448. No gene is listed for this step.
(2) New starting compound: 4-Amino-5-hydroxymethyl-2-methylpyrimidine <=> 4-Amino-2-methyl-5-(phosphooxymethyl)pyrimidine. ATP + 4-Amino-5-hydroxymethyl-2-methylpyrimidine <=> ADP + 4-Amino-2-methyl-5-(phosphooxymethyl)pyrimidine (R03471, EC 2.7.1.49). Catalysed by hydroxymethylpyrimidine/phosphomethylpyrimidine kinase: thiD.
(3) 4-Amino-2-methyl-5-(phosphooxymethyl)pyrimidine <=> 4-Amino-5-hydroxymethyl-2-methylpyrimidine diphosphate. Reaction R04509 (thiD), as in step 7 of reaction sequence 81.
(4) 4-Amino-5-hydroxymethyl-2-methylpyrimidine diphosphate + 4-Methyl-5-(2-phosphooxyethyl)thiazole <=> Thiamin monophosphate. 4-Amino-5-hydroxymethyl-2-methylpyrimidine diphosphate + 4-Methyl-5-(2-phosphooxyethyl)thiazole <=> Diphosphate + Thiamin monophosphate (R03223, EC 2.5.1.3). Catalysed by thiamine-phosphate pyrophosphorylase: thiE.

[Reaction sequence 97 (genes listed for only part of it)]
(1) L-Methionine <=> S-Adenosyl-L-methionine. Orthophosphate + Diphosphate + S-Adenosyl-L-methionine <=> ATP + L-Methionine + H2O (R00177, EC 2.5.1.6). Catalysed by S-adenosylmethionine synthetase: metK (NCTC8068_05003).
(2) S-Adenosyl-L-methionine <=> S-Adenosyl-L-homocysteine. Reaction R04858. No gene is listed for this step.
(3) S-Adenosyl-L-homocysteine <=> L-Homocysteine. S-Adenosyl-L-homocysteine + H2O <=> Adenosine + L-Homocysteine (R00192, EC 3.13.2.1). Catalysed by adenosylhomocysteinase: ahcY (NCTC8068_05013).
(4) L-Serine + L-Homocysteine <=> L-Cystathionine. Reaction R01290. No gene is listed for this step.

[Reaction sequence 98 (genes listed for only part of it)]
(1) Triacylglycerol <=> 1,2-Diacyl-sn-glycerol. Triacylglycerol + H2O <=> 1,2-Diacyl-sn-glycerol + Fatty acid (R02250, EC 3.1.1.3). Catalysed by triacylglycerol lipase: lipA_1 (NCTC8068_00573).
(2) 1,2-Diacyl-sn-glycerol <=> 1-Acylglycerol. 1,2-Diacyl-sn-glycerol + H2O <=> 1-Acylglycerol + Fatty acid (R02687, EC 3.1.1.3). Catalysed by triacylglycerol lipase: lipA_1.
(3) 1-Acylglycerol <=> Glycerol. Reaction R01351. No gene is listed for this step.

[Reaction sequence 99 (genes listed for only part of it)]
(1) D-Galactose <=> alpha-D-Galactose (R10619, EC 5.1.3.3). Catalysed by aldose 1-epimerase: mro (NCTC8068_02829).
(2) alpha-D-Galactose <=> alpha-D-Galactose 1-phosphate. Reaction R01092. No gene is listed for this step.
(3) alpha-D-Galactose 1-phosphate + UDP-glucose <=> UDP-alpha-D-galactose + D-Glucose 1-phosphate. Reaction R00955. No gene is listed for this step.
(4) UDP-alpha-D-galactose <=> UDP-glucose. UDP-glucose <=> UDP-alpha-D-galactose (R00291, EC 5.1.3.2). Catalysed by UDP-glucose 4-epimerase: galE (NCTC8068_03604).

[Reaction sequence 100]
(1) Starch <=> D-Glucose 1-phosphate. Starch + Orthophosphate <=> Amylose + D-Glucose 1-phosphate (R02111, EC 2.4.1.1). Catalysed by glycogen phosphorylase: malP (NCTC8068_00359); 4-alpha-glucanotransferase: malQ (NCTC8068_02575).
(2) D-Glucose 1-phosphate <=> D-Glucose 6-phosphate (R08639, EC 5.4.2.2). Catalysed by phosphoglucomutase: pgm; phosphomannomutase / phosphoglucomutase: algC.

[Reaction sequence 101 (genes listed for only part of it)]
(1) Sedoheptulose 7-phosphate <=> D-glycero-alpha-D-manno-Heptose 7-phosphate (R09769, EC 5.3.1.28). Catalysed by D-sedoheptulose 7-phosphate isomerase: gmhA.
(2) D-glycero-alpha-D-manno-Heptose 7-phosphate <=> D-glycero-alpha-D-manno-Heptose 1,7-bisphosphate. Reaction R09770. No gene is listed for this step.
(3) D-glycero-alpha-D-manno-Heptose 1,7-bisphosphate <=> D-glycero-alpha-D-manno-Heptose 1-phosphate. D-glycero-alpha-D-manno-Heptose 1,7-bisphosphate + H2O <=> D-glycero-alpha-D-manno-Heptose 1-phosphate + Orthophosphate (R09771, EC 3.1.3.83). Catalysed by D-glycero-D-manno-heptose 1,7-bisphosphate phosphatase: gmhB.
(4) D-glycero-alpha-D-manno-Heptose 1-phosphate <=> GDP-D-glycero-alpha-D-manno-heptose. Reaction R09772. No gene is listed for this step.

[Further reactions]
  (25R)-3alpha,7alpha,12alpha-Trihydroxy-5beta-cholestan-26-oyl-CoA <=> (25S)-3alpha,7alpha,12alpha-Trihydroxy-5beta-cholestan-26-oyl-CoA (R08734, EC 5.1.99.4). Catalysed by alpha-methylacyl-CoA racemase: frc_6 (NCTC8068_03888).
  (25R)-3alpha,7alpha-Dihydroxy-5beta-cholestanoyl-CoA <=> (25S)-3alpha,7alpha-Dihydroxy-5beta-cholestanoyl-CoA (R08739, EC 5.1.99.4). Catalysed by alpha-methylacyl-CoA racemase: frc_6.
  3-Oxopropanoate <=> 3-Hydroxypropanoate. 3-Hydroxypropanoate + NADP+ <=> 3-Oxopropanoate + NADPH + H+ (R09289, EC 1.1.1.-). Catalysed by 3-hydroxy acid dehydrogenase / malonic semialdehyde reductase: sdh_1 (NCTC8068_00559).
  3-Hydroxypropionyl-CoA <=> Propenoyl-CoA. 3-Hydroxypropionyl-CoA <=> Propenoyl-CoA + H2O (R03045, EC 4.2.1.17). Catalysed by enoyl-CoA hydratase: echA8_3; 3-hydroxyacyl-CoA dehydrogenase / enoyl-CoA hydratase / 3-hydroxybutyryl-CoA epimerase: fadJ; 3-hydroxyacyl-CoA dehydrogenase / enoyl-CoA hydratase / 3-hydroxybutyryl-CoA epimerase / enoyl-CoA isomerase: fadB.
  2-Methylfumaryl-CoA <=> 3-Methylfumaryl-CoA (R09283, EC 5.4.1.3). Catalysed by 2-methylfumaryl-CoA isomerase: frc_4 (NCTC8068_02062).
  (3S)-Citramalyl-CoA <=> Acetyl-CoA + Pyruvate (R00237, EC 4.1.3.25). Catalysed by (S)-citramalyl-CoA lyase: citE_1 (NCTC8068_02067), citE_2 (NCTC8068_02524).
  2-Hydroxymuconate <=> gamma-Oxalocrotonate (R03966, EC 5.3.2.6). Catalysed by 4-oxalocrotonate tautomerase: NCTC8068_02408.
  2-Hydroxy-2,4-pentadienoate <=> 4-Hydroxy-2-oxopentanoate. 2-Hydroxy-2,4-pentadienoate + H2O <=> 4-Hydroxy-2-oxopentanoate (R02601, EC 4.2.1.80). Catalysed by 2-keto-4-pentenoate hydratase: mhpD (NCTC8068_00871).
  2-Hydroxy-5-methyl-cis,cis-muconate <=> 2-Oxo-5-methyl-cis-muconate (R05389, EC 5.3.2.6). Catalysed by 4-oxalocrotonate tautomerase: NCTC8068_02408.
  3-Oxo-OPC8-CoA <=> OPC6-CoA. OPC6-CoA + Acetyl-CoA <=> CoA + 3-Oxo-OPC8-CoA (R07891, EC 2.3.1.16). Catalysed by acetyl-CoA acyltransferase: fadA_2, fadA4.
  3-Oxo-OPC6-CoA <=> OPC4-CoA. OPC4-CoA + Acetyl-CoA <=> CoA + 3-Oxo-OPC6-CoA (R07895, EC 2.3.1.16). Catalysed by acetyl-CoA acyltransferase: fadA_2, fadA4.
  3-Oxo-OPC4-CoA <=> (+)-7-Isojasmonic acid CoA. (+)-7-Isojasmonic acid CoA + Acetyl-CoA <=> CoA + 3-Oxo-OPC4-CoA (R07899, EC 2.3.1.16). Catalysed by acetyl-CoA acyltransferase: fadA_2, fadA4.
  (R)-3-Hydroxybutanoyl-CoA <=> Crotonoyl-CoA. (R)-3-Hydroxybutanoyl-CoA <=> Crotonoyl-CoA + H2O (R03027, EC 4.2.1.55). Catalysed by 3-hydroxybutyryl-CoA dehydratase: phaJ_2 (NCTC8068_04011).
  2-Oxoglutarate <=> L-Glutamate. L-Glutamate + NADP+ + H2O <=> 2-Oxoglutarate + Ammonia + NADPH + H+ (R00248, EC 1.4.1.13, 1.4.1.4). Catalysed by glutamate dehydrogenase (NADP+): gdhA2 (NCTC8068_04553); glutamate synthase (NADPH) large chain: gltB_1 (NCTC8068_00423); glutamate synthase (NADPH) small chain: gltD (NCTC8068_00424).
  D-Erythrose 4-phosphate + Glycerone phosphate <=> Sedoheptulose 1,7-bisphosphate. Sedoheptulose 1,7-bisphosphate <=> Glycerone phosphate + D-Erythrose 4-phosphate (R01829, EC 4.1.2.13). Catalysed by fructose-bisphosphate aldolase, class II: fda.
  5'-Methylthioadenosine <=> S-Methyl-5-thio-D-ribose 1-phosphate. 5'-Methylthioadenosine + Orthophosphate <=> Adenine + S-Methyl-5-thio-D-ribose 1-phosphate (R01402, EC 2.4.2.28). Catalysed by purine-nucleoside/S-methyl-5'-thioadenosine phosphorylase / adenosine deaminase: yfiH.
  S-Methyl-5-thio-D-ribose 1-phosphate <=> S-Methyl-5-thio-D-ribulose 1-phosphate (R04420, EC 5.3.1.23). Catalysed by methylthioribose-1-phosphate isomerase: mtnA (NCTC8068_01759).
  1,2-Dihydroxy-5-(methylthio)pent-1-en-3-one <=> 4-Methylthio-2-oxobutanoic acid. 1,2-Dihydroxy-5-(methylthio)pent-1-en-3-one + Oxygen <=> 4-Methylthio-2-oxobutanoic acid + Formate (R07364, EC 1.13.11.54). Catalysed by 1,2-dihydroxy-3-keto-5-methylthiopentene dioxygenase: mtnD (NCTC8068_01711).
  4-Methylthio-2-oxobutanoic acid <=> L-Methionine. 4-Methylthio-2-oxobutanoic acid + L-Glutamate <=> L-Methionine + 2-Oxoglutarate (R07396, EC 2.6.1.57). Catalysed by aromatic-amino-acid transaminase: tyrB.
  trans-Anhydromevalonate 5-phosphate <=> Isopentenyl phosphate. trans-Anhydromevalonate 5-phosphate <=> Isopentenyl phosphate + CO2 (R12895, EC 4.1.1.126). Catalysed by flavin prenyltransferase: NCTC8068_04658.
  Phosphoenolpyruvate <=> Pyruvate. ATP + Pyruvate <=> ADP + Phosphoenolpyruvate (R00200, EC 2.7.1.40). Catalysed by pyruvate kinase: pyk (NCTC8068_03744), pykA (NCTC8068_04121).
  1,4-Dihydroxy-2-naphthoyl-CoA <=> 1,4-Dihydroxy-2-naphthoate. 1,4-Dihydroxy-2-naphthoyl-CoA + H2O <=> 1,4-Dihydroxy-2-naphthoate + CoA (R07262, EC 3.1.2.28). Catalysed by 1,4-dihydroxy-2-naphthoyl-CoA hydrolase: ydiI (NCTC8068_03694).
  2-Phosphoglycolate <=> Glycolate. 2-Phosphoglycolate + H2O <=> Glycolate + Orthophosphate (R01334, EC 3.1.3.18). Catalysed by phosphoglycolate phosphatase: NCTC8068_00046, ppaX_1 (NCTC8068_01453), gph_2 (NCTC8068_04835).
  Glycolate + Oxygen <=> Glyoxylate + Hydrogen peroxide (R00475, EC 1.1.3.15). Catalysed by glycolate dehydrogenase FAD-linked subunit: NCTC8068_03485; glycolate dehydrogenase FAD-binding subunit: glcE (NCTC8068_03484); glycolate dehydrogenase iron-sulfur subunit: lutA (NCTC8068_03483).
  Glyoxylate + L-Glutamate <=> 2-Oxoglutarate + Glycine. Glycine + 2-Oxoglutarate <=> Glyoxylate + L-Glutamate (R00372, EC 2.6.1.-). Catalysed by 2-aminoadipate transaminase: lysN.
  Glyoxylate <=> Glycine. L-Alanine + Glyoxylate <=> Pyruvate + Glycine (R00369, EC 2.6.1.-). Catalysed by 2-aminoadipate transaminase: lysN.
  Hydroxypyruvate <=> D-Glycerate. D-Glycerate + NADP+ <=> Hydroxypyruvate + NADPH + H+ (R01392, EC 1.1.1.79, 1.1.1.81). Catalysed by glyoxylate/hydroxypyruvate/2-ketogluconate reductase: tkrA_2.
  Uridine <=> alpha-D-Ribose 1-phosphate. Uridine + Orthophosphate <=> Uracil + alpha-D-Ribose 1-phosphate (R01876, EC 2.4.2.2). Catalysed by purine/pyrimidine-nucleoside phosphorylase: NCTC8068_01870.
  Demethylmenaquinol <=> Menaquinol. Demethylmenaquinol + S-Adenosyl-L-methionine <=> Menaquinol + S-Adenosyl-L-homocysteine (R09736, EC 2.1.1.163). Catalysed by demethylmenaquinone methyltransferase / 2-methoxy-6-polyprenyl-1,4-benzoquinol methylase: ubiE.
  D-Xylulose <=> D-Xylulose 5-phosphate. ATP + D-Xylulose <=> ADP + D-Xylulose 5-phosphate (R01639, EC 2.7.1.17). Catalysed by xylulokinase: xylB_1 (NCTC8068_00714), mtlY (NCTC8068_02605).
  5-Carboxy-2-pentenoyl-CoA <=> (3S)-3-Hydroxyadipyl-CoA. 5-Carboxy-2-pentenoyl-CoA + H2O <=> (3S)-3-Hydroxyadipyl-CoA (R06942, EC 4.2.1.17). Catalysed by enoyl-CoA hydratase: echA8_3; 3-hydroxyacyl-CoA dehydrogenase / enoyl-CoA hydratase / 3-hydroxybutyryl-CoA epimerase: fadJ; 3-hydroxyacyl-CoA dehydrogenase / enoyl-CoA hydratase / 3-hydroxybutyryl-CoA epimerase / enoyl-CoA isomerase: fadB.
  (3S)-3-Hydroxyadipyl-CoA <=> 3-Oxoadipyl-CoA. (3S)-3-Hydroxyadipyl-CoA + NAD+ <=> 3-Oxoadipyl-CoA + NADH + H+ (R06941, EC 1.1.1.157, 1.1.1.35). Catalysed by 3-hydroxybutyryl-CoA dehydrogenase: paaH_1 (NCTC8068_03332); 3-hydroxyacyl-CoA dehydrogenase / enoyl-CoA hydratase / 3-hydroxybutyryl-CoA epimerase: fadJ; 3-hydroxyacyl-CoA dehydrogenase / enoyl-CoA hydratase / 3-hydroxybutyryl-CoA epimerase / enoyl-CoA isomerase: fadB.
  3-Oxoadipyl-CoA <=> Succinyl-CoA. Succinyl-CoA + Acetyl-CoA <=> CoA + 3-Oxoadipyl-CoA (R00829, EC 2.3.1.16). Catalysed by acetyl-CoA acyltransferase: fadA_2, fadA4.
  3,4-Dihydroxy-L-phenylalanine <=> 4,5-seco-Dopa. 3,4-Dihydroxy-L-phenylalanine + Oxygen <=> 4,5-seco-Dopa (R08836, EC 1.13.11.-). Catalysed by 4,5-DOPA dioxygenase extradiol: ygiD (NCTC8068_01838).
  Coproporphyrin III <=> Fe-coproporphyrin III. Fe-coproporphyrin III + 2 H+ <=> Coproporphyrin III + Fe2+ (R11329, EC 4.99.1.9). Catalysed by protoporphyrin/coproporphyrin ferrochelatase: hemH.
  Oxaloacetate <=> L-Aspartate. L-Aspartate + 2-Oxoglutarate <=> Oxaloacetate + L-Glutamate (R00355, EC 2.6.1.1). Catalysed by aspartate aminotransferase: aspC_2.
  Pyruvate <=> L-Alanine. L-Alanine + 2-Oxoglutarate <=> Pyruvate + L-Glutamate (R00258, EC 2.6.1.2). Catalysed by alanine-synthesizing transaminase: NCTC8068_01841.
  N-Acetyl-L-citrulline <=> L-Citrulline. N-Acetyl-L-citrulline + H2O <=> Acetate + L-Citrulline (R09107, EC 3.5.1.16). Catalysed by acetylornithine deacetylase: argE, argE_2.
  Anthraniloyl-CoA <=> 2-Methylquinolin-4-ol. Anthraniloyl-CoA + 2 Malonyl-CoA <=> 2-Methylquinolin-4-ol + 3 CO2 + 3 CoA (R12049, EC 2.3.1.-). Catalysed by acyl carrier protein: acpP_1 (NCTC8068_00449), acpP_2 (NCTC8068_00450), acpP_3 (NCTC8068_01461), NCTC8068_04598.
  Indoleglycerol phosphate <=> Indole. Indoleglycerol phosphate <=> Indole + D-Glyceraldehyde 3-phosphate (R02340, EC 4.2.1.20). Catalysed by tryptophan synthase alpha chain: trpA; tryptophan synthase beta chain: trpB.
  Acetyl phosphate <=> Acetyl-CoA. Acetyl-CoA + Orthophosphate <=> CoA + Acetyl phosphate (R00230, EC 2.3.1.8). Catalysed by phosphate acetyltransferase: pta (NCTC8068_00943).
  Acetate <=> Acetyl-CoA. ATP + Acetate + CoA <=> AMP + Diphosphate + Acetyl-CoA (R00235, EC 6.2.1.1). Catalysed by acetyl-CoA synthetase: acsA_2 (NCTC8068_00782), acs (NCTC8068_02304), acsA_1 (NCTC8068_03965).
  5,10-Methylenetetrahydrofolate <=> 5-Methyltetrahydrofolate. 5-Methyltetrahydrofolate + NAD+ <=> 5,10-Methylenetetrahydrofolate + NADH + H+ (R07168, EC 1.5.1.54). Catalysed by methylenetetrahydrofolate reductase (NADH): metF (NCTC8068_05014).
  L-4-Hydroxyphenylglycine + L-Arginine + L-Serine <=> Nocardicin G. 5 ATP + 3 L-4-Hydroxyphenylglycine + L-Arginine + L-Serine + H2O <=> 5 AMP + 5 Diphosphate + Nocardicin G + L-4-Hydroxyphenylglycyl-L-arginine (R10880). Catalysed by MbtH protein: mbtH (NCTC8068_01891).
  2-Dehydro-3-deoxy-D-gluconate <=> 2-Dehydro-3-deoxy-6-phospho-D-gluconate. ATP + 2-Dehydro-3-deoxy-D-gluconate <=> ADP + 2-Dehydro-3-deoxy-6-phospho-D-gluconate (R01541, EC 2.7.1.45). Catalysed by 2-dehydro-3-deoxygluconokinase: iolC_1 (NCTC8068_02002).
  D-Glyceraldehyde 3-phosphate <=> 3-Phospho-D-glycerate. D-Glyceraldehyde 3-phosphate + NADP+ + H2O <=> 3-Phospho-D-glycerate + NADPH + H+ (R01058, EC 1.2.1.9). Catalysed by glyceraldehyde-3-phosphate dehydrogenase (NADP+): gapN (NCTC8068_02819).
  Thiamin monophosphate <=> Thiamine. Thiamin monophosphate + H2O <=> Thiamine + Orthophosphate (R02135, EC 3.1.3.100). Catalysed by ribosome biogenesis GTPase / thiamine phosphate phosphatase: rsgA (NCTC8068_00511).
  2-trans,6-trans-Farnesal <=> Farnesoic acid. 2-trans,6-trans-Farnesal + NAD+ + H2O <=> Farnesoic acid + NADH + H+ (R08146, EC 1.2.1.3). Catalysed by aldehyde dehydrogenase (NAD+): NCTC8068_02118.

Name of this pathway: Metabolic pathways - Pseudomonas mucidolens
KEGG pathway pmud01100
